Carbon metabolism - Pseudomonas sediminis
KEGG pathway psej01200
Organism: Pseudomonas sediminis (Prokaryotes > Bacteria > other Gammaproteobacteria > Pseudomonas)
Genes are placed on KEGG's reference pathway by orthology. The organism may not use every step.
Class: Pathway map

Citrate cycle (TCA cycle, Krebs cycle) (module M00009, complete in this genome)
1) Acetyl-CoA + Oxaloacetate <=> Citrate. Citrate + CoA <=> Acetyl-CoA + H2O + Oxaloacetate (R00351, EC 2.3.3.1, 2.3.3.5). Catalysed by citrate synthase: gltA (HNQ25_12205); 2-methylcitrate synthase: prpC (HNQ25_12425).
2) Citrate => Isocitrate. Citrate <=> cis-Aconitate + H2O (R01325, EC 4.2.1.3). Catalysed by aconitate hydratase: acnA (HNQ25_11050); aconitate hydratase 2 / 2-methylisocitrate dehydratase: acnB (HNQ25_14040). Then: Isocitrate <=> cis-Aconitate + H2O (R01900, EC 4.2.1.3). Catalysed by aconitate hydratase: acnA; aconitate hydratase 2 / 2-methylisocitrate dehydratase: acnB. Alternatively: Citrate <=> Isocitrate (R01324, EC 4.2.1.3). Catalysed by aconitate hydratase: acnA; aconitate hydratase 2 / 2-methylisocitrate dehydratase: acnB.
3) Isocitrate => 2-Oxoglutarate. Isocitrate + NADP+ <=> Oxalosuccinate + NADPH + H+ (R01899, EC 1.1.1.42). Catalysed by isocitrate dehydrogenase: icd (HNQ25_13475), HNQ25_13480. Then: Oxalosuccinate <=> 2-Oxoglutarate + CO2 (R00268, EC 1.1.1.42). Catalysed by isocitrate dehydrogenase: icd, HNQ25_13480. Alternatively: Isocitrate + NADP+ <=> 2-Oxoglutarate + CO2 + NADPH + H+ (R00267, EC 1.1.1.42). Catalysed by isocitrate dehydrogenase: icd, HNQ25_13480.
4) 2-Oxoglutarate + Enzyme N6-(lipoyl)lysine => [Dihydrolipoyllysine-residue succinyltransferase] S-succinyldihydrolipoyllysine. 2-Oxoglutarate + Thiamin diphosphate <=> 3-Carboxy-1-hydroxypropyl-ThPP + CO2 (R00621, EC 1.2.4.2). Catalysed by 2-oxoglutarate dehydrogenase E1 component: HNQ25_12230. Then: 3-Carboxy-1-hydroxypropyl-ThPP + Enzyme N6-(lipoyl)lysine <=> [Dihydrolipoyllysine-residue succinyltransferase] S-succinyldihydrolipoyllysine + Thiamin diphosphate (R03316, EC 1.2.4.2). Catalysed by 2-oxoglutarate dehydrogenase E1 component: HNQ25_12230. Alternatively: 2-Oxoglutarate + Enzyme N6-(lipoyl)lysine <=> [Dihydrolipoyllysine-residue succinyltransferase] S-succinyldihydrolipoyllysine + CO2 (R01700, EC 1.2.4.2). Catalysed by 2-oxoglutarate dehydrogenase E1 component: HNQ25_12230.
5) [Dihydrolipoyllysine-residue succinyltransferase] S-succinyldihydrolipoyllysine => Succinyl-CoA + Enzyme N6-(dihydrolipoyl)lysine. Succinyl-CoA + Enzyme N6-(dihydrolipoyl)lysine <=> CoA + [Dihydrolipoyllysine-residue succinyltransferase] S-succinyldihydrolipoyllysine (R02570, EC 2.3.1.61). Catalysed by 2-oxoglutarate dehydrogenase E2 component (dihydrolipoamide succinyltransferase): odhB (HNQ25_12235).
6) Enzyme N6-(dihydrolipoyl)lysine => Enzyme N6-(lipoyl)lysine. Enzyme N6-(dihydrolipoyl)lysine + NAD+ <=> Enzyme N6-(lipoyl)lysine + NADH + H+ (R07618, EC 1.8.1.4). Catalysed by dihydrolipoyl dehydrogenase: lpdA (HNQ25_12240), lpdA (HNQ25_18965).
7) Succinyl-CoA <=> Succinate. ATP + Succinate + CoA <=> ADP + Orthophosphate + Succinyl-CoA (R00405, EC 6.2.1.5). Catalysed by succinyl-CoA synthetase alpha subunit: sucD (HNQ25_12250); succinyl-CoA synthetase beta subunit: sucC (HNQ25_12245).
8) Succinate <=> Fumarate. Quinone + Succinate <=> Hydroquinone + Fumarate (R02164, EC 1.3.5.1). Catalysed by succinate dehydrogenase flavoprotein subunit: HNQ25_12220; succinate dehydrogenase iron-sulfur subunit: HNQ25_12225; succinate dehydrogenase cytochrome b subunit: sdhC (HNQ25_12210); succinate dehydrogenase membrane anchor subunit: sdhD (HNQ25_12215).
9) Fumarate <=> (S)-Malate. (S)-Malate <=> Fumarate + H2O (R01082, EC 4.2.1.2). Catalysed by fumarate hydratase, class I: HNQ25_08355; fumarate hydratase, class II: HNQ25_15830.
10) (S)-Malate => Oxaloacetate. (S)-Malate + Quinone <=> Oxaloacetate + Hydroquinone (R00361, EC 1.1.5.4). Catalysed by malate dehydrogenase (quinone): mqo (HNQ25_06335), HNQ25_09300.

Glycolysis, core module involving three-carbon compounds (module M00002, complete in this genome)
1) Glycerone phosphate <=> D-Glyceraldehyde 3-phosphate. D-Glyceraldehyde 3-phosphate <=> Glycerone phosphate (R01015, EC 5.3.1.1). Catalysed by triosephosphate isomerase (TIM): HNQ25_06640.
2) D-Glyceraldehyde 3-phosphate <=> 3-Phospho-D-glyceroyl phosphate. D-Glyceraldehyde 3-phosphate + Orthophosphate + NAD+ <=> 3-Phospho-D-glyceroyl phosphate + NADH + H+ (R01061, EC 1.2.1.12). Catalysed by glyceraldehyde 3-phosphate dehydrogenase (phosphorylating): HNQ25_16465, gap (HNQ25_17980).
3) 3-Phospho-D-glyceroyl phosphate <=> 3-Phospho-D-glycerate. ATP + 3-Phospho-D-glycerate <=> ADP + 3-Phospho-D-glyceroyl phosphate (R01512, EC 2.7.2.3). Catalysed by phosphoglycerate kinase: HNQ25_22215.
4) 3-Phospho-D-glycerate <=> 2-Phospho-D-glycerate. 2-Phospho-D-glycerate <=> 3-Phospho-D-glycerate (R01518, EC 5.4.2.12). Catalysed by 2,3-bisphosphoglycerate-independent phosphoglycerate mutase: HNQ25_03415.
5) 2-Phospho-D-glycerate <=> Phosphoenolpyruvate. 2-Phospho-D-glycerate <=> Phosphoenolpyruvate + H2O (R00658, EC 4.2.1.11). Catalysed by enolase 1/2/3: eno (HNQ25_09510).
6) Phosphoenolpyruvate => Pyruvate. ATP + Pyruvate <=> ADP + Phosphoenolpyruvate (R00200, EC 2.7.1.40). Catalysed by pyruvate kinase: pyk (HNQ25_08385), pyk (HNQ25_10765).

Methylcitrate cycle (module M00982, complete in this genome)
1) Oxaloacetate + Propanoyl-CoA <=> 2-Methylcitrate. 2-Methylcitrate + CoA <=> Propanoyl-CoA + Oxaloacetate + H2O (R00931, EC 2.3.3.5). Catalysed by 2-methylcitrate synthase: prpC.
2) 2-Methylcitrate => 2-Methyl-trans-aconitate. 2-Methylcitrate <=> 2-Methyl-trans-aconitate + H2O (R11263, EC 4.2.1.117). Catalysed by 2-methylcitrate dehydratase (2-methyl-trans-aconitate forming): acnD (HNQ25_12430).
3) 2-Methyl-trans-aconitate <=> (Z)-But-2-ene-1,2,3-tricarboxylate (R11264, EC 5.3.3.-). Catalysed by 2-methylaconitate isomerase: prpF (HNQ25_12435).
4) (Z)-But-2-ene-1,2,3-tricarboxylate <=> (2S,3R)-3-Hydroxybutane-1,2,3-tricarboxylate. (2S,3R)-3-Hydroxybutane-1,2,3-tricarboxylate <=> (Z)-But-2-ene-1,2,3-tricarboxylate + H2O (R04425, EC 4.2.1.99). Catalysed by aconitate hydratase 2 / 2-methylisocitrate dehydratase: acnB; aconitate hydratase A / 2-methylisocitrate dehydratase: acnA.
5) (2S,3R)-3-Hydroxybutane-1,2,3-tricarboxylate <=> Succinate. (2S,3R)-3-Hydroxybutane-1,2,3-tricarboxylate <=> Pyruvate + Succinate (R00409, EC 4.1.3.30). Catalysed by isocitrate/methylisocitrate lyase: HNQ25_13555; methylisocitrate lyase: prpB (HNQ25_12420).
6) Succinate <=> Fumarate. Reaction R02164 (HNQ25_12220, HNQ25_12225, sdhC, sdhD), as in step 8 of module M00009.
7) Fumarate <=> (S)-Malate. Reaction R01082 (HNQ25_08355, HNQ25_15830), as in step 9 of module M00009.
8) (S)-Malate => Oxaloacetate. Reaction R00361 (mqo, HNQ25_09300), as in step 10 of module M00009.

Pentose phosphate pathway, non-oxidative phase, fructose-6P => ribose-5P (module M00007, complete in this genome)
1) D-Fructose 6-phosphate + D-Glyceraldehyde 3-phosphate <=> D-Erythrose 4-phosphate + D-Xylulose 5-phosphate (R01067, EC 2.2.1.1). Catalysed by transketolase: tkt (HNQ25_22225).
2) D-Erythrose 4-phosphate + D-Fructose 6-phosphate <=> Sedoheptulose 7-phosphate + D-Glyceraldehyde 3-phosphate. Sedoheptulose 7-phosphate + D-Glyceraldehyde 3-phosphate <=> D-Erythrose 4-phosphate + D-Fructose 6-phosphate (R08575, EC 2.2.1.2). Catalysed by transaldolase: tal (HNQ25_02230), tal (HNQ25_11265).
3) Sedoheptulose 7-phosphate + D-Glyceraldehyde 3-phosphate <=> D-Ribose 5-phosphate + D-Xylulose 5-phosphate (R01641, EC 2.2.1.1). Catalysed by transketolase: tkt.
4) D-Xylulose 5-phosphate <=> D-Ribulose 5-phosphate. D-Ribulose 5-phosphate <=> D-Xylulose 5-phosphate (R01529, EC 5.1.3.1). Catalysed by ribulose-phosphate 3-epimerase: rpe (HNQ25_04665).
5) D-Ribulose 5-phosphate <=> D-Ribose 5-phosphate. D-Ribose 5-phosphate <=> D-Ribulose 5-phosphate (R01056, EC 5.3.1.6). Catalysed by ribose 5-phosphate isomerase A: rpiA (HNQ25_03530).

Entner-Doudoroff pathway, glucose-6P => glyceraldehyde-3P + pyruvate (module M00008, complete in this genome)
1) beta-D-Glucose 6-phosphate => D-Glucono-1,5-lactone 6-phosphate. beta-D-Glucose 6-phosphate + NADP+ <=> D-Glucono-1,5-lactone 6-phosphate + NADPH + H+ (R02736, EC 1.1.1.363, 1.1.1.49). Catalysed by glucose-6-phosphate 1-dehydrogenase: HNQ25_02160, zwf (HNQ25_09000).
2) D-Glucono-1,5-lactone 6-phosphate => 6-Phospho-D-gluconate. D-Glucono-1,5-lactone 6-phosphate + H2O <=> 6-Phospho-D-gluconate (R02035, EC 3.1.1.31). Catalysed by 6-phosphogluconolactonase: pgl (HNQ25_09005).
3) 6-Phospho-D-gluconate => 2-Dehydro-3-deoxy-6-phospho-D-gluconate. 6-Phospho-D-gluconate <=> 2-Dehydro-3-deoxy-6-phospho-D-gluconate + H2O (R02036, EC 4.2.1.12). Catalysed by phosphogluconate dehydratase: HNQ25_17975.
4) 2-Dehydro-3-deoxy-6-phospho-D-gluconate <=> D-Glyceraldehyde 3-phosphate + Pyruvate (R05605, EC 4.1.2.14). Catalysed by 2-dehydro-3-deoxyphosphogluconate aldolase / (4S)-4-hydroxy-2-oxoglutarate aldolase: HNQ25_09010.

Glycine cleavage system (module M00621, complete in this genome)
1) Glycine + Lipoylprotein <=> [Protein]-S8-aminomethyldihydrolipoyllysine + CO2 (R03425, EC 1.4.4.2). Catalysed by glycine cleavage system P protein (glycine dehydrogenase): gcvP (HNQ25_17805).
2) [Protein]-S8-aminomethyldihydrolipoyllysine + Tetrahydrofolate <=> Dihydrolipoylprotein + 5,10-Methylenetetrahydrofolate + Ammonia (R04125, EC 2.1.2.10). Catalysed by glycine cleavage system T protein (aminomethyltransferase): gcvT (HNQ25_17815), gcvT (HNQ25_22725).
3) Dihydrolipoylprotein => Lipoylprotein. Dihydrolipoylprotein + NAD+ <=> Lipoylprotein + NADH + H+ (R03815, EC 1.8.1.4). Catalysed by dihydrolipoyl dehydrogenase: lpdA.
4) From the substrate of step 2: Glycine + Tetrahydrofolate => Ammonia + 5,10-Methylenetetrahydrofolate. Glycine + Tetrahydrofolate + NAD+ <=> 5,10-Methylenetetrahydrofolate + Ammonia + CO2 + NADH + H+ (R01221, EC 1.4.1.27). Catalysed by glycine cleavage system P protein (glycine dehydrogenase): gcvP; dihydrolipoyl dehydrogenase: lpdA; glycine cleavage system T protein (aminomethyltransferase): gcvT; glycine cleavage system H protein: gcvH (HNQ25_17800), gcvH (HNQ25_22720).

Serine biosynthesis, glycerate-3P => serine (module M00020, complete in this genome)
1) 3-Phospho-D-glycerate => 3-Phosphonooxypyruvate. 3-Phospho-D-glycerate + NAD+ <=> 3-Phosphonooxypyruvate + NADH + H+ (R01513, EC 1.1.1.95). Catalysed by D-3-phosphoglycerate dehydrogenase / 2-oxoglutarate reductase: serA (HNQ25_03480), HNQ25_18650.
2) 3-Phosphonooxypyruvate => O-Phospho-L-serine. O-Phospho-L-serine + 2-Oxoglutarate <=> 3-Phosphonooxypyruvate + L-Glutamate (R04173, EC 2.6.1.52). Catalysed by phosphoserine aminotransferase: serC (HNQ25_15025).
3) O-Phospho-L-serine => L-Serine. O-Phospho-L-serine + H2O <=> L-Serine + Orthophosphate (R00582, EC 3.1.3.3). Catalysed by phosphoserine phosphatase: serB (HNQ25_21265); phosphoserine / homoserine phosphotransferase: thrH (HNQ25_12380).

Cysteine biosynthesis, serine => cysteine (module M00021, complete in this genome)
1) L-Serine => O-Acetyl-L-serine. L-Serine + Acetyl-CoA <=> O-Acetyl-L-serine + CoA (R00586, EC 2.3.1.30). Catalysed by serine O-acetyltransferase: cysE (HNQ25_07390).
2) O-Acetyl-L-serine + Hydrogen sulfide => L-Cysteine. O-Acetyl-L-serine + Hydrogen sulfide <=> L-Cysteine + Acetate (R00897, EC 2.5.1.47). Catalysed by cysteine synthase: cysK (HNQ25_15340).

Phosphate acetyltransferase-acetate kinase pathway, acetyl-CoA => acetate (module M00579, complete in this genome)
1) Acetyl-CoA <=> Acetyl phosphate. Acetyl-CoA + Orthophosphate <=> CoA + Acetyl phosphate (R00230, EC 2.3.1.8). Catalysed by phosphate acetyltransferase: pta (HNQ25_06485).
2) Acetyl phosphate <=> Acetate. ATP + Acetate <=> ADP + Acetyl phosphate (R00315, EC 2.7.2.1). Catalysed by acetate kinase: HNQ25_06490.

Reductive pentose phosphate cycle (Calvin cycle) (module M00165, partly present)
1) CO2 + D-Ribulose 1,5-bisphosphate => 3-Phospho-D-glycerate. Reaction R00024. No gene is listed for this step.
2) 3-Phospho-D-glycerate <=> 3-Phospho-D-glyceroyl phosphate. Reaction R01512 (HNQ25_22215), as in step 3 of module M00002.
3) 3-Phospho-D-glyceroyl phosphate <=> D-Glyceraldehyde 3-phosphate. Reaction R01061 (HNQ25_16465, gap), as in step 2 of module M00002.
4) D-Glyceraldehyde 3-phosphate <=> Glycerone phosphate. Reaction R01015 (HNQ25_06640), as in step 1 of module M00002.
5) D-Glyceraldehyde 3-phosphate + Glycerone phosphate <=> D-Fructose 1,6-bisphosphate. D-Fructose 1,6-bisphosphate <=> Glycerone phosphate + D-Glyceraldehyde 3-phosphate (R01068, EC 4.1.2.13). Catalysed by fructose-bisphosphate aldolase, class II: fba (HNQ25_22200).
6) D-Fructose 1,6-bisphosphate => D-Fructose 6-phosphate. D-Fructose 1,6-bisphosphate + H2O <=> D-Fructose 6-phosphate + Orthophosphate (R00762, EC 3.1.3.11). Catalysed by fructose-1,6-bisphosphatase I: HNQ25_21980.
7) D-Fructose 6-phosphate + D-Glyceraldehyde 3-phosphate <=> D-Erythrose 4-phosphate + D-Xylulose 5-phosphate. Reaction R01067 (tkt), as in step 1 of module M00007.
8) D-Erythrose 4-phosphate + Glycerone phosphate => Sedoheptulose 1,7-bisphosphate. Sedoheptulose 1,7-bisphosphate <=> Glycerone phosphate + D-Erythrose 4-phosphate (R01829, EC 4.1.2.13). Catalysed by fructose-bisphosphate aldolase, class II: fba.
9) From the product of step 7: D-Erythrose 4-phosphate + D-Fructose 6-phosphate <=> Sedoheptulose 7-phosphate + D-Glyceraldehyde 3-phosphate. Reaction R08575 (tal), as in step 2 of module M00007.
10) From the product of step 8: Sedoheptulose 1,7-bisphosphate => Sedoheptulose 7-phosphate. Reaction R01845. No gene is listed for this step.
11) Sedoheptulose 7-phosphate + D-Glyceraldehyde 3-phosphate <=> D-Ribose 5-phosphate + D-Xylulose 5-phosphate. Reaction R01641 (tkt), as in step 3 of module M00007.
12) D-Ribose 5-phosphate <=> D-Ribulose 5-phosphate. Reaction R01056 (rpiA), as in step 5 of module M00007.
13) From the product of step 11: D-Xylulose 5-phosphate <=> D-Ribulose 5-phosphate. Reaction R01529 (rpe), as in step 4 of module M00007.
14) D-Ribulose 5-phosphate => D-Ribulose 1,5-bisphosphate. Reaction R01523. No gene is listed for this step.

Pentose phosphate pathway (Pentose phosphate cycle) (module M00004, partly present)
1) beta-D-Glucose 6-phosphate => D-Glucono-1,5-lactone 6-phosphate. Reaction R02736 (HNQ25_02160, zwf), as in step 1 of module M00008. Alternatively: beta-D-Glucose 6-phosphate + NAD+ <=> D-Glucono-1,5-lactone 6-phosphate + NADH + H+ (R10907, EC 1.1.1.363). Catalysed by glucose-6-phosphate 1-dehydrogenase: HNQ25_02160, zwf.
2) D-Glucono-1,5-lactone 6-phosphate => 6-Phospho-D-gluconate. Reaction R02035 (pgl), as in step 2 of module M00008.
3) 6-Phospho-D-gluconate => D-Ribulose 5-phosphate. Reaction R01528 or R10221. No gene is listed for this step.
4) D-Ribulose 5-phosphate <=> D-Xylulose 5-phosphate. Reaction R01529 (rpe), as in step 4 of module M00007.
5) From the product of step 3: D-Ribulose 5-phosphate <=> D-Ribose 5-phosphate. Reaction R01056 (rpiA), as in step 5 of module M00007.
6) D-Ribose 5-phosphate + D-Xylulose 5-phosphate <=> Sedoheptulose 7-phosphate + D-Glyceraldehyde 3-phosphate. Reaction R01641 (tkt), as in step 3 of module M00007.
7) Sedoheptulose 7-phosphate + D-Glyceraldehyde 3-phosphate <=> D-Erythrose 4-phosphate + D-Fructose 6-phosphate. Reaction R08575 (tal), as in step 2 of module M00007.
8) D-Erythrose 4-phosphate + D-Xylulose 5-phosphate <=> D-Fructose 6-phosphate + D-Glyceraldehyde 3-phosphate. Reaction R01067 (tkt), as in step 1 of module M00007.
9) D-Fructose 6-phosphate <=> alpha-D-Glucose 6-phosphate. alpha-D-Glucose 6-phosphate <=> D-Fructose 6-phosphate (R13199, EC 5.3.1.9). Catalysed by glucose-6-phosphate isomerase: pgi (HNQ25_02215), pgi (HNQ25_06735).
10) alpha-D-Glucose 6-phosphate <=> beta-D-Glucose 6-phosphate (R02739, EC 5.3.1.9). Catalysed by glucose-6-phosphate isomerase: pgi.

Formaldehyde assimilation, serine pathway (module M00346, partly present)
1) Glycine => L-Serine. 5,10-Methylenetetrahydrofolate + Glycine + H2O <=> Tetrahydrofolate + L-Serine (R00945, EC 2.1.2.1). Catalysed by glycine hydroxymethyltransferase: HNQ25_03995, HNQ25_17810, HNQ25_20430.
2) L-Serine => Hydroxypyruvate. Reaction R00588. No gene is listed for this step.
3) Hydroxypyruvate => D-Glycerate. D-Glycerate + NAD+ <=> Hydroxypyruvate + NADH + H+ (R01388, EC 1.1.1.29). Catalysed by glycerate dehydrogenase: HNQ25_06405.
4) D-Glycerate => 2-Phospho-D-glycerate. D-Glycerate + ATP <=> 2-Phospho-D-glycerate + ADP (R08572, EC 2.7.1.165). Catalysed by glycerate 2-kinase: HNQ25_10770.
5) 2-Phospho-D-glycerate <=> Phosphoenolpyruvate. Reaction R00658 (eno), as in step 5 of module M00002.
6) Phosphoenolpyruvate => Oxaloacetate. Orthophosphate + Oxaloacetate <=> H2O + Phosphoenolpyruvate + CO2 (R00345, EC 4.1.1.31). Catalysed by phosphoenolpyruvate carboxylase: ppc (HNQ25_07835).
7) Oxaloacetate <=> (S)-Malate. Reaction R00342. No gene is listed for this step.
8) (S)-Malate => L-Malyl-CoA. Reaction R01256. No gene is listed for this step.
9) L-Malyl-CoA <=> Glyoxylate. Reaction R00473. No gene is listed for this step.
10) Glyoxylate => Glycine. Reaction R00588. No gene is listed for this step.

Glyoxylate cycle (module M00012, partly present)
1) Acetyl-CoA + Oxaloacetate <=> Citrate. Reaction R00351 (gltA, prpC), as in step 1 of module M00009.
2) Citrate => cis-Aconitate. Reaction R01325 (acnA, acnB), as in step 2 of module M00009.
3) cis-Aconitate => Isocitrate. Reaction R01900 (acnA, acnB), as in step 2 of module M00009.
4) Isocitrate => Glyoxylate. Isocitrate <=> Succinate + Glyoxylate (R00479, EC 4.1.3.1). Catalysed by isocitrate/methylisocitrate lyase: HNQ25_13555.
5) Acetyl-CoA + Glyoxylate <=> (S)-Malate. (S)-Malate + CoA <=> Acetyl-CoA + H2O + Glyoxylate (R00472, EC 2.3.3.9). Catalysed by malate synthase: HNQ25_00580, HNQ25_04180.
6) (S)-Malate <=> Oxaloacetate. Reaction R00342. No gene is listed for this step.

Further reactions
Acetyl-CoA => Malonyl-CoA. ATP + Acetyl-CoA + HCO3- <=> ADP + Orthophosphate + Malonyl-CoA (R00742, EC 6.4.1.2). Catalysed by acetyl-CoA carboxylase, biotin carboxylase subunit: accC (HNQ25_20710); acetyl-CoA carboxylase carboxyl transferase subunit alpha: HNQ25_09490; acetyl-CoA carboxylase carboxyl transferase subunit beta: HNQ25_14745; acetyl-CoA carboxylase biotin carboxyl carrier protein: HNQ25_20705.
3-Hydroxypropionyl-CoA => Propenoyl-CoA. 3-Hydroxypropionyl-CoA <=> Propenoyl-CoA + H2O (R03045, EC 4.2.1.17). Catalysed by 3-hydroxyacyl-CoA dehydrogenase / enoyl-CoA hydratase / 3-hydroxybutyryl-CoA epimerase: HNQ25_14100; 3-hydroxyacyl-CoA dehydrogenase / enoyl-CoA hydratase / 3-hydroxybutyryl-CoA epimerase / enoyl-CoA isomerase: fadB (HNQ25_16535).
Crotonoyl-CoA <=> (S)-3-Hydroxybutanoyl-CoA. (S)-3-Hydroxybutanoyl-CoA <=> Crotonoyl-CoA + H2O (R03026, EC 4.2.1.17). Catalysed by 3-hydroxyacyl-CoA dehydrogenase / enoyl-CoA hydratase / 3-hydroxybutyryl-CoA epimerase: HNQ25_14100; 3-hydroxyacyl-CoA dehydrogenase / enoyl-CoA hydratase / 3-hydroxybutyryl-CoA epimerase / enoyl-CoA isomerase: fadB.
(S)-3-Hydroxybutanoyl-CoA <=> Acetoacetyl-CoA. (S)-3-Hydroxybutanoyl-CoA + NAD+ <=> Acetoacetyl-CoA + NADH + H+ (R01975, EC 1.1.1.35). Catalysed by 3-hydroxyacyl-CoA dehydrogenase / enoyl-CoA hydratase / 3-hydroxybutyryl-CoA epimerase: HNQ25_14100; 3-hydroxyacyl-CoA dehydrogenase / enoyl-CoA hydratase / 3-hydroxybutyryl-CoA epimerase / enoyl-CoA isomerase: fadB.
Acetoacetyl-CoA <=> Acetyl-CoA. 2 Acetyl-CoA <=> CoA + Acetoacetyl-CoA (R00238, EC 2.3.1.9). Catalysed by acetyl-CoA C-acetyltransferase: HNQ25_05530, HNQ25_06415, HNQ25_11880, HNQ25_14105, HNQ25_18785, HNQ25_20520.
Pyruvate => Phosphoenolpyruvate. ATP + Pyruvate + H2O <=> AMP + Phosphoenolpyruvate + Orthophosphate (R00199, EC 2.7.9.2). Catalysed by pyruvate, water dikinase: ppsA (HNQ25_12445).
(R)-3-Hydroxybutanoyl-CoA <=> Crotonoyl-CoA. (R)-3-Hydroxybutanoyl-CoA <=> Crotonoyl-CoA + H2O (R03027, EC 4.2.1.55). Catalysed by 3-hydroxybutyryl-CoA dehydratase: HNQ25_16940.
Pyruvate => Oxaloacetate. ATP + Pyruvate + HCO3- <=> ADP + Orthophosphate + Oxaloacetate (R00344, EC 6.4.1.1). Catalysed by pyruvate carboxylase subunit A: HNQ25_02200; pyruvate carboxylase subunit B: oadA (HNQ25_02205).
alpha-D-Glucose => alpha-D-Glucose 6-phosphate. ATP + alpha-D-Glucose <=> ADP + alpha-D-Glucose 6-phosphate (R01786, EC 2.7.1.2). Catalysed by glucokinase: HNQ25_09220.
Hydrogen peroxide => Oxygen. 2 Hydrogen peroxide <=> Oxygen + 2 H2O (R00009, EC 1.11.1.6). Catalysed by catalase: katE (HNQ25_12880).
Acetate => Acetyl-CoA. ATP + Acetate + CoA <=> AMP + Diphosphate + Acetyl-CoA (R00235, EC 6.2.1.1). Catalysed by acetyl-CoA synthetase: acs (HNQ25_06730), acs (HNQ25_09135).
10-Formyltetrahydrofolate => 5,10-Methenyltetrahydrofolate. 5,10-Methenyltetrahydrofolate + H2O <=> 10-Formyltetrahydrofolate + H+ (R01655, EC 3.5.4.9). Catalysed by methylenetetrahydrofolate dehydrogenase (NADP+) / methenyltetrahydrofolate cyclohydrolase: folD (HNQ25_11930).
5,10-Methenyltetrahydrofolate => 5,10-Methylenetetrahydrofolate. 5,10-Methylenetetrahydrofolate + NADP+ <=> 5,10-Methenyltetrahydrofolate + NADPH (R01220, EC 1.5.1.5). Catalysed by methylenetetrahydrofolate dehydrogenase (NADP+) / methenyltetrahydrofolate cyclohydrolase: folD.
5,10-Methylenetetrahydrofolate => 5-Methyltetrahydrofolate. 5-Methyltetrahydrofolate + NAD+ <=> 5,10-Methylenetetrahydrofolate + NADH + H+ (R07168, EC 1.5.1.54). Catalysed by methylenetetrahydrofolate reductase (NADH): metF (HNQ25_22285).
Propanoyl-CoA => Propenoyl-CoA. Electron-transferring flavoprotein + Propanoyl-CoA <=> Reduced electron-transferring flavoprotein + Propenoyl-CoA (R04432, EC 1.3.8.1). Catalysed by butyryl-CoA dehydrogenase: HNQ25_11885.
3-Oxopropanoate => Acetyl-CoA. 3-Oxopropanoate + CoA + NAD+ <=> Acetyl-CoA + CO2 + NADH + H+ (R00705, EC 1.2.1.18, 1.2.1.27). Catalysed by malonate-semialdehyde dehydrogenase (acetylating) / methylmalonate-semialdehyde dehydrogenase: HNQ25_06220, HNQ25_17565.
3-Oxopropanoate => Acetyl-CoA. 3-Oxopropanoate + CoA + NADP+ <=> Acetyl-CoA + CO2 + NADPH + H+ (R00706, EC 1.2.1.18). Catalysed by malonate-semialdehyde dehydrogenase (acetylating) / methylmalonate-semialdehyde dehydrogenase: HNQ25_06220, HNQ25_17565.
Oxaloacetate => Phosphoenolpyruvate. ATP + Oxaloacetate <=> ADP + Phosphoenolpyruvate + CO2 (R00341, EC 4.1.1.49). Catalysed by phosphoenolpyruvate carboxykinase (ATP): HNQ25_22530.
(S)-Malate <=> Pyruvate + CO2. (S)-Malate + NADP+ <=> Pyruvate + CO2 + NADPH + H+ (R00216, EC 1.1.1.40). Catalysed by malate dehydrogenase (oxaloacetate-decarboxylating)(NADP+): HNQ25_21820.
D-Ribose 5-phosphate <=> 5-Phospho-alpha-D-ribose 1-diphosphate. ATP + D-Ribose 5-phosphate <=> AMP + 5-Phospho-alpha-D-ribose 1-diphosphate (R01049, EC 2.7.6.1). Catalysed by ribose-phosphate pyrophosphokinase: HNQ25_19155.
Pyruvate => Acetyl-CoA. Pyruvate + CoA + NAD+ <=> Acetyl-CoA + CO2 + NADH + H+ (R00209, EC 1.2.1.104). Catalysed by pyruvate dehydrogenase E1 component: aceE (HNQ25_21475); dihydrolipoyl dehydrogenase: lpdA; pyruvate dehydrogenase E2 component (dihydrolipoyllysine-residue acetyltransferase): aceF (HNQ25_21480).
Butanoyl-CoA => Crotonoyl-CoA. Butanoyl-CoA + FAD <=> FADH2 + Crotonoyl-CoA (R01175, EC 1.3.8.1). Catalysed by butyryl-CoA dehydrogenase: HNQ25_11885.
2-Oxoglutarate => Succinyl-CoA. 2-Oxoglutarate + CoA + NAD+ <=> Succinyl-CoA + CO2 + NADH + H+ (R08549, EC 1.2.1.105). Catalysed by 2-oxoglutarate dehydrogenase E1 component: HNQ25_12230; dihydrolipoyl dehydrogenase: lpdA; 2-oxoglutarate dehydrogenase E2 component (dihydrolipoamide succinyltransferase): odhB.
alpha-D-Glucose 6-phosphate <=> beta-D-Fructose 6-phosphate (R02740, EC 5.3.1.9). Catalysed by glucose-6-phosphate isomerase: pgi.
L-Serine => Ammonia + Pyruvate. L-Serine <=> Pyruvate + Ammonia (R00220, EC 4.3.1.17, 4.3.1.19). Catalysed by L-serine dehydratase: HNQ25_01920; threonine dehydratase: eutB (HNQ25_01245), ilvA (HNQ25_03535), HNQ25_05825.
Ammonia => Carbamoyl phosphate. ATP + Ammonia + HCO3- <=> ADP + Carbamoyl phosphate + H2O (R00150, EC 2.7.2.2). Catalysed by carbamate kinase: arcC (HNQ25_18955).
Formaldehyde => Formate. S-Formylglutathione + H2O <=> Formate + Glutathione (R00527, EC 3.1.2.12). Catalysed by S-formylglutathione hydrolase: fghA (HNQ25_09540).
Formaldehyde => Formate. Formaldehyde + NAD+ + H2O <=> Formate + NADH + H+ (R00604, EC 1.2.1.46). Catalysed by glutathione-independent formaldehyde dehydrogenase: fdhA (HNQ25_04025).
Formaldehyde => Formate. S-(Hydroxymethyl)glutathione + NAD+ <=> S-Formylglutathione + NADH + H+ (R06983, EC 1.1.1.284). Catalysed by S-(hydroxymethyl)glutathione dehydrogenase / alcohol dehydrogenase: HNQ25_09535.
Formamide => Formate + Ammonia. Formamide + H2O <=> Formate + Ammonia (R00524, EC 3.5.1.49). Catalysed by formamidase: HNQ25_20215.
D-Glucono-1,5-lactone => D-Gluconic acid. D-Glucono-1,5-lactone + H2O <=> D-Gluconic acid (R01519, EC 3.1.1.17). Catalysed by gluconolactonase: HNQ25_08905.

Modules complete in this genome
Serine biosynthesis, glycerate-3P => serine (M00020)
Cysteine biosynthesis, serine => cysteine (M00021)
Citrate cycle, first carbon oxidation, oxaloacetate => 2-oxoglutarate (M00010)
Citrate cycle, second carbon oxidation, 2-oxoglutarate => oxaloacetate (M00011)
Glycolysis, core module involving three-carbon compounds (M00002)
PRPP biosynthesis, ribose-5P => PRPP (M00005)
Pentose phosphate pathway, non-oxidative phase, fructose-6P => ribose-5P (M00007)
Entner-Doudoroff pathway, glucose-6P => glyceraldehyde-3P + pyruvate (M00008)
Citrate cycle (TCA cycle, Krebs cycle) (M00009)
Glycine cleavage system (M00621)
Phosphate acetyltransferase-acetate kinase pathway, acetyl-CoA => acetate (M00579)
Pyruvate oxidation, pyruvate => acetyl-CoA (M00307)
Methylcitrate cycle (M00982)
